One subsystem of ecModel_batch (SysBioChalmers/EnzymeConstrained_humanModels), a genome-scale metabolic model of Homo sapiens: 1025 reactions and 57 genes (part 3 of 7).

reaction | equation | compartment | EC | gene rule | PMID
Acyl-CoA Oxidase (No1) | 12.8601 prot_O15254 [extracellular] + pmet_r1449 [mitochondria] => (2E)-tetradecenoyl-CoA [mitochondria] + ubiquinol [mitochondria] | several | - | ACOX3 | -
Acyl-CoA Oxidase (No2) | 12.8601 prot_Q15067 [extracellular] + pmet_r1449 [mitochondria] => (2E)-tetradecenoyl-CoA [mitochondria] + ubiquinol [mitochondria] | several | - | ACOX1 | -
Fatty Acid Beta Oxidation (C14->C12), Mitochondrial (No1) | CoA [mitochondria] + FAD [mitochondria] + H2O [mitochondria] + myristoyl-CoA [mitochondria] + NAD+ [mitochondria] + 6.825e-06 prot_P49748 [extracellular] + 6.825e-06 prot_P40939 [extracellular] + 6.825e-06 prot_P55084 [extracellular] => acetyl-CoA [mitochondria] + FADH2 [mitochondria] + H+ [mitochondria] + lauroyl-CoA [mitochondria] + NADH [mitochondria] | several | - | ACADVL and HADHA and HADHB | -
Trans-Dodec-2-Enoyl Coenzyme A Reductase (arm) | lauroyl-CoA + NADP+ => pmet_r0638 | mitochondria | - | PECR or MECR | -
Trans-Dodec-2-Enoyl Coenzyme A Reductase (No1) | 8.7627e-05 prot_Q9BY49 [extracellular] + pmet_r0638 [mitochondria] => (2E)-dodecenoyl-CoA [mitochondria] + H+ [mitochondria] + NADPH [mitochondria] | several | - | PECR | -
Trans-Dodec-2-Enoyl Coenzyme A Reductase (reversible) (arm) | (2E)-dodecenoyl-CoA + H+ + NADPH => pmet_r0638_REV | mitochondria | - | PECR or MECR | -
Trans-Dodec-2-Enoyl Coenzyme A Reductase (reversible) (No1) | 8.7627e-05 prot_Q9BY49 [extracellular] + pmet_r0638_REV [mitochondria] => lauroyl-CoA [mitochondria] + NADP+ [mitochondria] | several | - | PECR | -
Acyl-CoA Oxidase (arm) | lauroyl-CoA + ubiquinone => pmet_r1447 | mitochondria | - | ACOX3 or ACOX1 | -
Acyl-CoA Oxidase (No1) | 12.8601 prot_O15254 [extracellular] + pmet_r1447 [mitochondria] => (2E)-dodecenoyl-CoA [mitochondria] + ubiquinol [mitochondria] | several | - | ACOX3 | -
Acyl-CoA Oxidase (No2) | 12.8601 prot_Q15067 [extracellular] + pmet_r1447 [mitochondria] => (2E)-dodecenoyl-CoA [mitochondria] + ubiquinol [mitochondria] | several | - | ACOX1 | -
Fatty Acid Beta Oxidation (C12->C10), Mitochondrial (No1) | CoA [mitochondria] + FAD [mitochondria] + H2O [mitochondria] + lauroyl-CoA [mitochondria] + NAD+ [mitochondria] + 1.5288e-07 prot_P11310 [extracellular] + 1.5288e-07 prot_P30084 [extracellular] + 1.5288e-07 prot_Q16836 [extracellular] + 1.5288e-07 prot_P42765 [extracellular] => acetyl-CoA [mitochondria] + decanoyl-CoA [mitochondria] + FADH2 [mitochondria] + H+ [mitochondria] + NADH [mitochondria] | several | - | ACADM and ECHS1 and HADH and ACAA2 | -
Trans-Dec-2-Enoyl Coenzyme A Reductase (arm) | decanoyl-CoA + NADP+ => pmet_r0735 | mitochondria | - | PECR or MECR | -
Trans-Dec-2-Enoyl Coenzyme A Reductase (No1) | 8.7627e-05 prot_Q9BY49 [extracellular] + pmet_r0735 [mitochondria] => (2E)-decenoyl-CoA [mitochondria] + H+ [mitochondria] + NADPH [mitochondria] | several | - | PECR | -
Fatty Acid Beta Oxidation (C10:1->C8), Mitochondrial (No1) | (2E)-decenoyl-CoA [mitochondria] + CoA [mitochondria] + H2O [mitochondria] + NAD+ [mitochondria] + 1.5288e-07 prot_P30084 [extracellular] + 1.5288e-07 prot_Q16836 [extracellular] + 1.5288e-07 prot_P42765 [extracellular] => acetyl-CoA [mitochondria] + H+ [mitochondria] + NADH [mitochondria] + octanoyl-CoA [mitochondria] | several | - | ECHS1 and HADH and ACAA2 | -
Trans-Dec-2-Enoyl Coenzyme A Reductase (reversible) (arm) | (2E)-decenoyl-CoA + H+ + NADPH => pmet_r0735_REV | mitochondria | - | PECR or MECR | -
Trans-Dec-2-Enoyl Coenzyme A Reductase (reversible) (No1) | 8.7627e-05 prot_Q9BY49 [extracellular] + pmet_r0735_REV [mitochondria] => decanoyl-CoA [mitochondria] + NADP+ [mitochondria] | several | - | PECR | -
Acyl-CoA Oxidase (arm) | decanoyl-CoA + ubiquinone => pmet_r1451 | mitochondria | - | ACOX3 or ACOX1 | -
Acyl-CoA Oxidase (No1) | 0.00018155 prot_O15254 [extracellular] + pmet_r1451 [mitochondria] => (2E)-decenoyl-CoA [mitochondria] + ubiquinol [mitochondria] | several | - | ACOX3 | -
Acyl-CoA Oxidase (No2) | 0.00018155 prot_Q15067 [extracellular] + pmet_r1451 [mitochondria] => (2E)-decenoyl-CoA [mitochondria] + ubiquinol [mitochondria] | several | - | ACOX1 | -
Fatty Acid Beta Oxidation (C10->Ohc10), Mitochondrial (No1) | decanoyl-CoA [mitochondria] + FAD [mitochondria] + H2O [mitochondria] + 2.3742e-05 prot_P11310 [extracellular] + 2.3742e-05 prot_P30084 [extracellular] => (S)-hydroxydecanoyl-CoA [mitochondria] + FADH2 [mitochondria] | several | - | ACADM and ECHS1 | -
Fatty Acid Beta Oxidation (C10->C8), Mitochondrial (No1) | CoA [mitochondria] + decanoyl-CoA [mitochondria] + FAD [mitochondria] + H2O [mitochondria] + NAD+ [mitochondria] + 1.5288e-07 prot_P11310 [extracellular] + 1.5288e-07 prot_P30084 [extracellular] + 1.5288e-07 prot_Q16836 [extracellular] + 1.5288e-07 prot_P42765 [extracellular] => acetyl-CoA [mitochondria] + FADH2 [mitochondria] + H+ [mitochondria] + NADH [mitochondria] + octanoyl-CoA [mitochondria] | several | - | ACADM and ECHS1 and HADH and ACAA2 | -
Trans-Dec-2-Enoyl Coenzyme A Reductase (reversible) (No2) | 0.0016244 prot_Q9BV79 [extracellular] + pmet_r0735_REV [mitochondria] => decanoyl-CoA [mitochondria] + NADP+ [mitochondria] | several | - | MECR | -
Trans-Dec-2-Enoyl Coenzyme A Reductase (No2) | 2.9301e-06 prot_Q9BV79 [extracellular] + pmet_r0735 [mitochondria] => (2E)-decenoyl-CoA [mitochondria] + H+ [mitochondria] + NADPH [mitochondria] | several | - | MECR | -
Fatty Acid Beta Oxidation (C12->Ohc12), Mitochondrial (No1) | FAD [mitochondria] + H2O [mitochondria] + lauroyl-CoA [mitochondria] + 1.4468e-05 prot_P11310 [extracellular] + 1.4468e-05 prot_P30084 [extracellular] => (S)-3-hydroxydodecanoyl-CoA [mitochondria] + FADH2 [mitochondria] | several | - | ACADM and ECHS1 | -
Trans-Dodec-2-Enoyl Coenzyme A Reductase (reversible) (No2) | 0.0016244 prot_Q9BV79 [extracellular] + pmet_r0638_REV [mitochondria] => lauroyl-CoA [mitochondria] + NADP+ [mitochondria] | several | - | MECR | -
Trans-Dodec-2-Enoyl Coenzyme A Reductase (No2) | 2.9301e-06 prot_Q9BV79 [extracellular] + pmet_r0638 [mitochondria] => (2E)-dodecenoyl-CoA [mitochondria] + H+ [mitochondria] + NADPH [mitochondria] | several | - | MECR | -
Fatty Acid Beta Oxidation (C14->C14Oh), Mitochondrial (No1) | FAD [mitochondria] + H2O [mitochondria] + myristoyl-CoA [mitochondria] + 2.3837e-06 prot_P49748 [extracellular] + 2.3837e-06 prot_P40939 [extracellular] => (S)-3-hydroxytetradecanoyl-CoA [mitochondria] + FADH2 [mitochondria] | several | - | ACADVL and HADHA | -
Carnitine Transferase (reversible) (No1) | L-carnitine [mitochondria] + myristoyl-CoA [mitochondria] + 0.0057438 prot_P23786 [extracellular] => CoA [mitochondria] + tetradecenoylcarnitine(5) [mitochondria] | several | - | CPT2 | -
Carnitine Transferase (No1) | CoA [mitochondria] + tetradecenoylcarnitine(5) [mitochondria] + 0.0057438 prot_P23786 [extracellular] => L-carnitine [mitochondria] + myristoyl-CoA [mitochondria] | several | - | CPT2 | -
Transport of Octadecenoyl Coenzyme A into Mitochondrial Matrix (reversible) (No1) | L-carnitine [mitochondria] + oleoyl-CoA [mitochondria] + 0.0057438 prot_P23786 [extracellular] => CoA [mitochondria] + octadecenoylcarnitine(5) [mitochondria] | several | - | CPT2 | -
Transport of Octadecenoyl Coenzyme A into Mitochondrial Matrix (No1) | CoA [mitochondria] + octadecenoylcarnitine(5) [mitochondria] + 0.0057438 prot_P23786 [extracellular] => L-carnitine [mitochondria] + oleoyl-CoA [mitochondria] | several | - | CPT2 | -
Carnitine Transferase (reversible) (No1) | (2E)-octadecenoyl-CoA [mitochondria] + L-carnitine [mitochondria] + 0.0057438 prot_P23786 [extracellular] => (9E)-octadecenoylcarnitine [mitochondria] + CoA [mitochondria] | several | - | CPT2 | -
Carnitine Transferase (No1) | (9E)-octadecenoylcarnitine [mitochondria] + CoA [mitochondria] + 0.0057438 prot_P23786 [extracellular] => (2E)-octadecenoyl-CoA [mitochondria] + L-carnitine [mitochondria] | several | - | CPT2 | -
Beta Oxidation Fatty Acid (arm) | (2E)-octadecenoyl-CoA + 5 CoA + 4 FAD + 5 H2O + 5 NAD+ => pmet_FAOXC1811601m | mitochondria | - | ACADM or ACADS | -
Beta Oxidation Fatty Acid (No1) | 1.4468e-05 prot_P11310 [extracellular] + pmet_FAOXC1811601m [mitochondria] => 5 acetyl-CoA [mitochondria] + 4 FADH2 [mitochondria] + 5 H+ [mitochondria] + 5 NADH [mitochondria] + octanoyl-CoA [mitochondria] | several | - | ACADM | -
Beta Oxidation Fatty Acid (No2) | 6.825e-06 prot_P16219 [extracellular] + pmet_FAOXC1811601m [mitochondria] => 5 acetyl-CoA [mitochondria] + 4 FADH2 [mitochondria] + 5 H+ [mitochondria] + 5 NADH [mitochondria] + octanoyl-CoA [mitochondria] | several | - | ACADS | -
Carnitine Transferase (reversible) (No1) | L-carnitine [mitochondria] + linolenoyl-CoA [mitochondria] + 0.0057438 prot_P23786 [extracellular] => CoA [mitochondria] + Alpha-Linolenyl Carnitine [mitochondria] | several | - | CPT2 | -
Carnitine Transferase (No1) | CoA [mitochondria] + Alpha-Linolenyl Carnitine [mitochondria] + 0.0057438 prot_P23786 [extracellular] => L-carnitine [mitochondria] + linolenoyl-CoA [mitochondria] | several | - | CPT2 | -
R Group Transport into the Mitochondria (reversible) (No1) | L-carnitine [mitochondria] + R Total 2 Coenzyme A [mitochondria] + 0.0057438 prot_P23786 [extracellular] => CoA [mitochondria] + R Total 2 Carnitine [mitochondria] | several | - | CPT2 | -
R Group Transport into the Mitochondria (No1) | CoA [mitochondria] + R Total 2 Carnitine [mitochondria] + 0.0057438 prot_P23786 [extracellular] => L-carnitine [mitochondria] + R Total 2 Coenzyme A [mitochondria] | several | - | CPT2 | -
R Group Transport into the Mitochondria (reversible) (No1) | L-carnitine [mitochondria] + R Total 3 Coenzyme A [mitochondria] + 0.0057438 prot_P23786 [extracellular] => CoA [mitochondria] + R Total 3 Carnitine [mitochondria] | several | - | CPT2 | -
R Group Transport into the Mitochondria (No1) | CoA [mitochondria] + R Total 3 Carnitine [mitochondria] + 0.0057438 prot_P23786 [extracellular] => L-carnitine [mitochondria] + R Total 3 Coenzyme A [mitochondria] | several | - | CPT2 | -
R Group Transport into the Mitochondria (reversible) (No1) | L-carnitine [mitochondria] + R Total Coenzyme A [mitochondria] + 0.0057438 prot_P23786 [extracellular] => CoA [mitochondria] + R Total Carnitine [mitochondria] | several | - | CPT2 | -
R Group Transport into the Mitochondria (No1) | CoA [mitochondria] + R Total Carnitine [mitochondria] + 0.0057438 prot_P23786 [extracellular] => L-carnitine [mitochondria] + R Total Coenzyme A [mitochondria] | several | - | CPT2 | -
Carnitine Transferase (reversible) (No1) | L-carnitine [mitochondria] + (9Z,12Z,15Z,18Z,21Z)-tetracosapentaenoyl-CoA [mitochondria] + 0.0057438 prot_P23786 [extracellular] => CoA [mitochondria] + (9Z,12Z,15Z,18Z,21Z)-tetracosapentaenoylcarnitine [mitochondria] | several | - | CPT2 | -
Transport into the Mitochondria (Carnitine) (reversible) | (9Z,12Z,15Z,18Z,21Z)-tetracosapentaenoylcarnitine [mitochondria] => (9Z,12Z,15Z,18Z,21Z)-tetracosapentaenoylcarnitine [cytosol] | several | - | SLC25A20 | -
Transport into the Mitochondria (Carnitine) | (9Z,12Z,15Z,18Z,21Z)-tetracosapentaenoylcarnitine [cytosol] => (9Z,12Z,15Z,18Z,21Z)-tetracosapentaenoylcarnitine [mitochondria] | several | - | SLC25A20 | -
Carnitine Transferase (No1) | CoA [mitochondria] + (9Z,12Z,15Z,18Z,21Z)-tetracosapentaenoylcarnitine [mitochondria] + 0.0057438 prot_P23786 [extracellular] => L-carnitine [mitochondria] + (9Z,12Z,15Z,18Z,21Z)-tetracosapentaenoyl-CoA [mitochondria] | several | - | CPT2 | -
Carnitine Transferase (reversible) (No1) | L-carnitine [mitochondria] + (6Z,9Z,12Z,15Z,18Z)-tetracosapentaenoyl-CoA [mitochondria] + 0.0057438 prot_P23786 [extracellular] => CoA [mitochondria] + (6Z,9Z,12Z,15Z,18Z)-tetracosapentaenoylcarnitine [mitochondria] | several | - | CPT2 | -
Transport into the Mitochondria (Carnitine) (reversible) | (6Z,9Z,12Z,15Z,18Z)-tetracosapentaenoylcarnitine [mitochondria] => (6Z,9Z,12Z,15Z,18Z)-tetracosapentaenoylcarnitine [cytosol] | several | 3.6.1.15 | SLC25A20 | -
Transport into the Mitochondria (Carnitine) | (6Z,9Z,12Z,15Z,18Z)-tetracosapentaenoylcarnitine [cytosol] => (6Z,9Z,12Z,15Z,18Z)-tetracosapentaenoylcarnitine [mitochondria] | several | 3.6.1.15 | SLC25A20 | -
Carnitine Transferase (No1) | CoA [mitochondria] + (6Z,9Z,12Z,15Z,18Z)-tetracosapentaenoylcarnitine [mitochondria] + 0.0057438 prot_P23786 [extracellular] => L-carnitine [mitochondria] + (6Z,9Z,12Z,15Z,18Z)-tetracosapentaenoyl-CoA [mitochondria] | several | - | CPT2 | -
Carnitine Transferase (reversible) (No1) | L-carnitine [mitochondria] + (9Z,12Z,15Z,18Z)-tetracosatetraenoyl-CoA [mitochondria] + 0.0057438 prot_P23786 [extracellular] => CoA [mitochondria] + (9Z,12Z,15Z,18Z)-tetracosatetraenoylcarnitine [mitochondria] | several | - | CPT2 | -
Transport into the Mitochondria (Carnitine) (reversible) | (9Z,12Z,15Z,18Z)-tetracosatetraenoylcarnitine [mitochondria] => (9Z,12Z,15Z,18Z)-tetracosatetraenoylcarnitine [cytosol] | several | - | SLC25A20 | -
Transport into the Mitochondria (Carnitine) | (9Z,12Z,15Z,18Z)-tetracosatetraenoylcarnitine [cytosol] => (9Z,12Z,15Z,18Z)-tetracosatetraenoylcarnitine [mitochondria] | several | - | SLC25A20 | -
Carnitine Transferase (No1) | CoA [mitochondria] + (9Z,12Z,15Z,18Z)-tetracosatetraenoylcarnitine [mitochondria] + 0.0057438 prot_P23786 [extracellular] => L-carnitine [mitochondria] + (9Z,12Z,15Z,18Z)-tetracosatetraenoyl-CoA [mitochondria] | several | - | CPT2 | -
Transport of 11-Octadecenoyl Carnitine into the Mitochondrial Matrix (reversible) (No1) | L-carnitine [mitochondria] + 11-Octadecenoyl Coenzyme A [mitochondria] + 0.0057438 prot_P23786 [extracellular] => CoA [mitochondria] + 11-Octadecenoyl Carnitine [mitochondria] | several | - | CPT2 | -
Beta Oxidation of Fatty Acid (arm) | 5 CoA + 2 FAD + 5 H2O + linolenoyl-CoA + 5 NAD+ => pmet_FAOXC183803m | mitochondria | - | ACADM or ACADS | -
Beta Oxidation of Fatty Acid (No1) | 1.4468e-05 prot_P11310 [extracellular] + pmet_FAOXC183803m [mitochondria] => 5 acetyl-CoA [mitochondria] + 2 FADH2 [mitochondria] + 5 H+ [mitochondria] + 5 NADH [mitochondria] + octanoyl-CoA [mitochondria] | several | - | ACADM | -
Beta Oxidation of Fatty Acid (No2) | 6.825e-06 prot_P16219 [extracellular] + pmet_FAOXC183803m [mitochondria] => 5 acetyl-CoA [mitochondria] + 2 FADH2 [mitochondria] + 5 H+ [mitochondria] + 5 NADH [mitochondria] + octanoyl-CoA [mitochondria] | several | - | ACADS | -
Fatty Acid Beta Oxidation (C18:3->C16:3), Mitochondrial (No1) | CoA [mitochondria] + FAD [mitochondria] + H2O [mitochondria] + linolenoyl-CoA [mitochondria] + NAD+ [mitochondria] + 6.825e-06 prot_P49748 [extracellular] + 6.825e-06 prot_P40939 [extracellular] + 6.825e-06 prot_P55084 [extracellular] => acetyl-CoA [mitochondria] + FADH2 [mitochondria] + H+ [mitochondria] + NADH [mitochondria] + 7,10,13-Hexadecatrienoyl Coenzyme A [mitochondria] | several | - | ACADVL and HADHA and HADHB | -
Fatty Acid Beta Oxidation (C16:3->C14:3), Mitochondrial (No1) | CoA [mitochondria] + FAD [mitochondria] + H2O [mitochondria] + NAD+ [mitochondria] + 7,10,13-Hexadecatrienoyl Coenzyme A [mitochondria] + 6.825e-06 prot_P49748 [extracellular] + 6.825e-06 prot_P40939 [extracellular] + 6.825e-06 prot_P55084 [extracellular] => acetyl-CoA [mitochondria] + FADH2 [mitochondria] + H+ [mitochondria] + NADH [mitochondria] + 5,8,11-Tetradecatrienoyl Coenzyme A [mitochondria] | several | - | ACADVL and HADHA and HADHB | -
Fatty Acid Beta Oxidation (C14:3->C12:3), Mitochondrial (No1) | CoA [mitochondria] + FAD [mitochondria] + H2O [mitochondria] + NAD+ [mitochondria] + 5,8,11-Tetradecatrienoyl Coenzyme A [mitochondria] + 6.825e-06 prot_P49748 [extracellular] + 6.825e-06 prot_P40939 [extracellular] + 6.825e-06 prot_P55084 [extracellular] => acetyl-CoA [mitochondria] + FADH2 [mitochondria] + H+ [mitochondria] + NADH [mitochondria] + 3,6,9-Dodecatrienoyl Coenzyme A [mitochondria] | several | - | ACADVL and HADHA and HADHB | -
Isomerization (C12:3), Mitochondrial (No1) | 3,6,9-Dodecatrienoyl Coenzyme A [mitochondria] + 1.0175e-05 prot_P42126 [extracellular] => 2,6,9-Dodecatrienoyl Coenzyme A [mitochondria] | several | - | ECI1 | -
Fatty Acid Beta Oxidation (C12:3->C10:2), Mitochondrial (No1) | CoA [mitochondria] + H2O [mitochondria] + NAD+ [mitochondria] + 2,6,9-Dodecatrienoyl Coenzyme A [mitochondria] + 1.5288e-07 prot_P30084 [extracellular] + 1.5288e-07 prot_Q16836 [extracellular] + 1.5288e-07 prot_P42765 [extracellular] => acetyl-CoA [mitochondria] + H+ [mitochondria] + NADH [mitochondria] + 4,7-Decadienoyl Coenzyme A [mitochondria] | several | - | ECHS1 and HADH and ACAA2 | -
Fatty Acid Beta Oxidation (C10:2->C10:3), Mitochondrial (No1) | FAD [mitochondria] + 4,7-Decadienoyl Coenzyme A [mitochondria] + 1.4468e-05 prot_P11310 [extracellular] => FADH2 [mitochondria] + 2,4,7-Decatrienoyl Coenzyme A [mitochondria] | several | - | ACADM | -
Fatty Acid Beta Oxidation (C10:3->C10:2), Mitochondrial (No1) | H+ [mitochondria] + NADPH [mitochondria] + 2,4,7-Decatrienoyl Coenzyme A [mitochondria] + 2.924e-05 prot_Q16698 [extracellular] => NADP+ [mitochondria] + 3,7-Decadienoyl Coenzyme A [mitochondria] | several | - | DECR1 | -
Isomerization (C10:2), Mitochondrial (No1) | 3,7-Decadienoyl Coenzyme A [mitochondria] + 1.0175e-05 prot_P42126 [extracellular] => 2,7-Decadienoyl Coenzyme A [mitochondria] | several | - | ECI1 | -
Fatty Acid Beta Oxidation (C10:2->C8:1), Mitochondrial (No1) | CoA [mitochondria] + H2O [mitochondria] + NAD+ [mitochondria] + 2,7-Decadienoyl Coenzyme A [mitochondria] + 1.5288e-07 prot_P30084 [extracellular] + 1.5288e-07 prot_Q16836 [extracellular] + 1.5288e-07 prot_P42765 [extracellular] => acetyl-CoA [mitochondria] + H+ [mitochondria] + NADH [mitochondria] + 5-Octenoyl Coenzyme A [mitochondria] | several | - | ECHS1 and HADH and ACAA2 | -
Fatty Acid Beta Oxidation (C8:1->C6:1), Mitochondrial (No1) | CoA [mitochondria] + FAD [mitochondria] + H2O [mitochondria] + NAD+ [mitochondria] + 5-Octenoyl Coenzyme A [mitochondria] + 1.5288e-07 prot_P11310 [extracellular] + 1.5288e-07 prot_P30084 [extracellular] + 1.5288e-07 prot_Q16836 [extracellular] + 1.5288e-07 prot_P42765 [extracellular] => acetyl-CoA [mitochondria] + FADH2 [mitochondria] + H+ [mitochondria] + NADH [mitochondria] + 3-Hexenoyl Coenzyme A [mitochondria] | several | - | ACADM and ECHS1 and HADH and ACAA2 | -
Isomerization (C6:1), Mitochondrial (No1) | 3-Hexenoyl Coenzyme A [mitochondria] + 1.0175e-05 prot_P42126 [extracellular] => (2E)-hexenoyl-CoA [mitochondria] | several | - | ECI1 | -
Hydrolysis of 7, 10, 13-Hexadecatrienoylcoa to 7, 10, 13-Hexadecatrienoic Acid (arm) | H2O + 7,10,13-Hexadecatrienoyl Coenzyme A => pmet_HEXDTRm | mitochondria | - | ACOT7 or ACOT8 or ACOT13 or ACOT2 | -
Hydrolysis of 7, 10, 13-Hexadecatrienoylcoa to 7, 10, 13-Hexadecatrienoic Acid (No1) | 8.4175e-07 prot_O00154 [extracellular] + pmet_HEXDTRm [mitochondria] => CoA [mitochondria] + H+ [mitochondria] + (Z,Z,Z)-7,10,13-Hexadecatrienoic Acid [mitochondria] | several | - | ACOT7 | -
Hydrolysis of 7, 10, 13-Hexadecatrienoylcoa to 7, 10, 13-Hexadecatrienoic Acid (No2) | 1.5964e-07 prot_O14734 [extracellular] + pmet_HEXDTRm [mitochondria] => CoA [mitochondria] + H+ [mitochondria] + (Z,Z,Z)-7,10,13-Hexadecatrienoic Acid [mitochondria] | several | - | ACOT8 | -
Hydrolysis of 7, 10, 13-Hexadecatrienoylcoa to 7, 10, 13-Hexadecatrienoic Acid (No3) | 1.5964e-07 prot_Q9NPJ3 [extracellular] + pmet_HEXDTRm [mitochondria] => CoA [mitochondria] + H+ [mitochondria] + (Z,Z,Z)-7,10,13-Hexadecatrienoic Acid [mitochondria] | several | - | ACOT13 | -
Hydrolysis of 7, 10, 13-Hexadecatrienoylcoa to 7, 10, 13-Hexadecatrienoic Acid (No4) | 8.4175e-07 prot_P49753 [extracellular] + pmet_HEXDTRm [mitochondria] => CoA [mitochondria] + H+ [mitochondria] + (Z,Z,Z)-7,10,13-Hexadecatrienoic Acid [mitochondria] | several | - | ACOT2 | -
Beta Oxidation Fatty Acid (arm) | 5 CoA + 4 FAD + 5 H2O + 5 NAD+ + oleoyl-CoA => pmet_FAOXC1811603m | mitochondria | - | ACADM or ACADS | -
Beta Oxidation Fatty Acid (No1) | 1.4468e-05 prot_P11310 [extracellular] + pmet_FAOXC1811603m [mitochondria] => 5 acetyl-CoA [mitochondria] + 4 FADH2 [mitochondria] + 5 H+ [mitochondria] + 5 NADH [mitochondria] + octanoyl-CoA [mitochondria] | several | - | ACADM | -
Beta Oxidation Fatty Acid (No2) | 6.825e-06 prot_P16219 [extracellular] + pmet_FAOXC1811603m [mitochondria] => 5 acetyl-CoA [mitochondria] + 4 FADH2 [mitochondria] + 5 H+ [mitochondria] + 5 NADH [mitochondria] + octanoyl-CoA [mitochondria] | several | - | ACADS | -
Trans-Tetradec-2-Enoyl Coenzyme A Reductase (reversible) (No2) | 0.0016244 prot_Q9BV79 [extracellular] + pmet_r0652_REV [mitochondria] => myristoyl-CoA [mitochondria] + NADP+ [mitochondria] | several | - | MECR | -
Trans-Tetradec-2-Enoyl Coenzyme A Reductase (No2) | 2.9301e-06 prot_Q9BV79 [extracellular] + pmet_r0652 [mitochondria] => (2E)-tetradecenoyl-CoA [mitochondria] + H+ [mitochondria] + NADPH [mitochondria] | several | - | MECR | -
Fatty Acid Beta Oxidation (C16->C16Oh), Mitochondrial (No1) | FAD [mitochondria] + H2O [mitochondria] + palmitoyl-CoA [mitochondria] + 2.3837e-06 prot_P49748 [extracellular] + 2.3837e-06 prot_P40939 [extracellular] => FADH2 [mitochondria] + 3-Hydroxyhexadecanoyl Coenzyme A [mitochondria] | several | - | ACADVL and HADHA | -
Trans-Hexadec-2-Enoyl Coenzyme A Reductase (reversible) (No2) | 0.0016244 prot_Q9BV79 [extracellular] + pmet_r0309_REV [mitochondria] => NADP+ [mitochondria] + palmitoyl-CoA [mitochondria] | several | - | MECR | -
Beta Oxidation Fatty Acid (arm) | 5 CoA + 4 FAD + 5 H2O + 5 NAD+ + 11-Octadecenoyl Coenzyme A => pmet_FAOXC1811602m | mitochondria | - | ACADM or ACADS | -
Beta Oxidation Fatty Acid (No1) | 1.4468e-05 prot_P11310 [extracellular] + pmet_FAOXC1811602m [mitochondria] => 5 acetyl-CoA [mitochondria] + 4 FADH2 [mitochondria] + 5 H+ [mitochondria] + 5 NADH [mitochondria] + octanoyl-CoA [mitochondria] | several | - | ACADM | -
Beta Oxidation Fatty Acid (No2) | 6.825e-06 prot_P16219 [extracellular] + pmet_FAOXC1811602m [mitochondria] => 5 acetyl-CoA [mitochondria] + 4 FADH2 [mitochondria] + 5 H+ [mitochondria] + 5 NADH [mitochondria] + octanoyl-CoA [mitochondria] | several | - | ACADS | -
Fatty Acid Beta Oxidation (C18:1->C16:1), Mitochondrial (No1) | CoA [mitochondria] + FAD [mitochondria] + H2O [mitochondria] + NAD+ [mitochondria] + 11-Octadecenoyl Coenzyme A [mitochondria] + 6.825e-06 prot_P49748 [extracellular] + 6.825e-06 prot_P40939 [extracellular] + 6.825e-06 prot_P55084 [extracellular] => acetyl-CoA [mitochondria] + FADH2 [mitochondria] + H+ [mitochondria] + NADH [mitochondria] + palmitoleoyl-CoA [mitochondria] | several | - | ACADVL and HADHA and HADHB | -
Beta Oxidation Fatty Acid (arm) | 4 CoA + 3 FAD + 4 H2O + 4 NAD+ + palmitoleoyl-CoA => pmet_FAOXC16180m | mitochondria | - | ACADM or ACADS | -
Beta Oxidation Fatty Acid (No1) | 1.4468e-05 prot_P11310 [extracellular] + pmet_FAOXC16180m [mitochondria] => 4 acetyl-CoA [mitochondria] + 3 FADH2 [mitochondria] + 4 H+ [mitochondria] + 4 NADH [mitochondria] + octanoyl-CoA [mitochondria] | several | - | ACADM | -
Beta Oxidation Fatty Acid (No2) | 6.825e-06 prot_P16219 [extracellular] + pmet_FAOXC16180m [mitochondria] => 4 acetyl-CoA [mitochondria] + 3 FADH2 [mitochondria] + 4 H+ [mitochondria] + 4 NADH [mitochondria] + octanoyl-CoA [mitochondria] | several | - | ACADS | -
Fatty Acid Beta Oxidation (C16:1->C14:1), Mitochondrial (No1) | CoA [mitochondria] + FAD [mitochondria] + H2O [mitochondria] + NAD+ [mitochondria] + palmitoleoyl-CoA [mitochondria] + 6.825e-06 prot_P49748 [extracellular] + 6.825e-06 prot_P40939 [extracellular] + 6.825e-06 prot_P55084 [extracellular] => acetyl-CoA [mitochondria] + FADH2 [mitochondria] + H+ [mitochondria] + NADH [mitochondria] + 7-Tetradecenoyl Coenzyme A [mitochondria] | several | - | ACADVL and HADHA and HADHB | -
Fatty Acid Beta Oxidation (C14:1->C12:1), Mitochondrial (No1) | CoA [mitochondria] + FAD [mitochondria] + H2O [mitochondria] + NAD+ [mitochondria] + 7-Tetradecenoyl Coenzyme A [mitochondria] + 6.825e-06 prot_P49748 [extracellular] + 6.825e-06 prot_P40939 [extracellular] + 6.825e-06 prot_P55084 [extracellular] => acetyl-CoA [mitochondria] + FADH2 [mitochondria] + H+ [mitochondria] + NADH [mitochondria] + 5-Dodecenoyl Coenzyme A [mitochondria] | several | - | ACADVL and HADHA and HADHB | -
Fatty Acid Beta Oxidation (C12:1->C10:1), Mitochondrial (No1) | CoA [mitochondria] + FAD [mitochondria] + H2O [mitochondria] + NAD+ [mitochondria] + 5-Dodecenoyl Coenzyme A [mitochondria] + 1.5288e-07 prot_P11310 [extracellular] + 1.5288e-07 prot_P30084 [extracellular] + 1.5288e-07 prot_Q16836 [extracellular] + 1.5288e-07 prot_P42765 [extracellular] => acetyl-CoA [mitochondria] + FADH2 [mitochondria] + H+ [mitochondria] + NADH [mitochondria] + trans-3-decenoyl-CoA [mitochondria] | several | - | ACADM and ECHS1 and HADH and ACAA2 | -
Fatty Acid Beta Oxidation (C14:1->C14:1Oh), Mitochondrial (No1) | FAD [mitochondria] + H2O [mitochondria] + 7-Tetradecenoyl Coenzyme A [mitochondria] + 2.3837e-06 prot_P49748 [extracellular] + 2.3837e-06 prot_P40939 [extracellular] => FADH2 [mitochondria] + 3-Hydroxy Tetradecenoyl-7 Coenzyme A [mitochondria] | several | - | ACADVL and HADHA | -
Production of 3-Hydroxyhexadecenoylcoa (No1) | FAD [mitochondria] + H2O [mitochondria] + palmitoleoyl-CoA [mitochondria] + 2.3837e-06 prot_P49748 [extracellular] + 2.3837e-06 prot_P40939 [extracellular] => FADH2 [mitochondria] + 3-Hydroxyhexadecenoyl Coenzyme A [mitochondria] | several | - | ACADVL and HADHA | -
Transport of 11-Octadecenoyl Carnitine into the Mitochondrial Matrix (No2) | 0.0057438 prot_Q8TCG5 [extracellular] + pmet_OCD11COACPT1 [cytosol] => CoA [cytosol] + 11-Octadecenoyl Carnitine [cytosol] | several | - | CPT1C | -
Transport of 11-Octadecenoyl Carnitine into the Mitochondrial Matrix (No3) | 0.0057438 prot_Q92523 [extracellular] + pmet_OCD11COACPT1 [cytosol] => CoA [cytosol] + 11-Octadecenoyl Carnitine [cytosol] | several | - | CPT1B | -
(3-Hydroxyisovalerylcoa->3-Hydroxyisovalerylcarnitine) (reversible) (No2) | 0.0057438 prot_Q8TCG5 [extracellular] + pmet_FAOXC5OHc_REV [cytosol] => L-carnitine [cytosol] + 3-Hydroxyisovaleryl Coenzyme A [cytosol] | several | - | CPT1C | -
(3-Hydroxyisovalerylcoa->3-Hydroxyisovalerylcarnitine) (reversible) (No3) | 0.0057438 prot_Q92523 [extracellular] + pmet_FAOXC5OHc_REV [cytosol] => L-carnitine [cytosol] + 3-Hydroxyisovaleryl Coenzyme A [cytosol] | several | - | CPT1B | -
(3-Hydroxyisovalerylcoa->3-Hydroxyisovalerylcarnitine) (No2) | 0.0057438 prot_Q8TCG5 [extracellular] + pmet_FAOXC5OHc [cytosol] => CoA [cytosol] + 3-Hydroxy-Isovaleryl Carnitine [cytosol] | several | - | CPT1C | -
(3-Hydroxyisovalerylcoa->3-Hydroxyisovalerylcarnitine) (No3) | 0.0057438 prot_Q92523 [extracellular] + pmet_FAOXC5OHc [cytosol] => CoA [cytosol] + 3-Hydroxy-Isovaleryl Carnitine [cytosol] | several | - | CPT1B | -
Production of Glutaryl Carnitine (reversible) (No2) | 0.0057438 prot_Q8TCG5 [extracellular] + pmet_FAOXC5C5DCc_REV [cytosol] => H+ [cytosol] + L-carnitine [cytosol] + glutaryl-CoA [cytosol] | several | - | CPT1C | -
Production of Glutaryl Carnitine (reversible) (No3) | 0.0057438 prot_Q92523 [extracellular] + pmet_FAOXC5C5DCc_REV [cytosol] => H+ [cytosol] + L-carnitine [cytosol] + glutaryl-CoA [cytosol] | several | - | CPT1B | -
Production of Glutaryl Carnitine (No2) | 0.0057438 prot_Q8TCG5 [extracellular] + pmet_FAOXC5C5DCc [cytosol] => CoA [cytosol] + Glutaryl Carnitine [cytosol] | several | - | CPT1C | -
Production of Glutaryl Carnitine (No3) | 0.0057438 prot_Q92523 [extracellular] + pmet_FAOXC5C5DCc [cytosol] => CoA [cytosol] + Glutaryl Carnitine [cytosol] | several | - | CPT1B | -
Succ->C4Dcc (reversible) (No2) | 0.0057438 prot_Q8TCG5 [extracellular] + pmet_FAOXC4C4DCc_REV [cytosol] => L-carnitine [cytosol] + succinyl-CoA [cytosol] | several | - | CPT1C | -
Succ->C4Dcc (reversible) (No3) | 0.0057438 prot_Q92523 [extracellular] + pmet_FAOXC4C4DCc_REV [cytosol] => L-carnitine [cytosol] + succinyl-CoA [cytosol] | several | - | CPT1B | -
Succ->C4Dcc (No2) | 0.0057438 prot_Q8TCG5 [extracellular] + pmet_FAOXC4C4DCc [cytosol] => CoA [cytosol] + Succinyl Carnitine [cytosol] | several | - | CPT1C | -
Succ->C4Dcc (No3) | 0.0057438 prot_Q92523 [extracellular] + pmet_FAOXC4C4DCc [cytosol] => CoA [cytosol] + Succinyl Carnitine [cytosol] | several | - | CPT1B | -
RE3148C (arm) | (7Z,10Z,13Z,16Z)-docosatetraenoyl-CoA + malonyl-CoA => pmet_RE3148C | cytosol | - | ELOVL5 or ELOVL6 | -
RE3148C (No1) | 0.00010288 prot_Q9NYP7 [extracellular] + pmet_RE3148C [cytosol] => 3-oxo-tetracosa-9,12,15,18,21-all-cis-pentaenoyl-CoA [cytosol] + CO2 [cytosol] + CoA [cytosol] + H+ [cytosol] | several | - | ELOVL5 | -
RE3148C (No2) | 0.00010288 prot_Q9H5J4 [extracellular] + pmet_RE3148C [cytosol] => 3-oxo-tetracosa-9,12,15,18,21-all-cis-pentaenoyl-CoA [cytosol] + CO2 [cytosol] + CoA [cytosol] + H+ [cytosol] | several | - | ELOVL6 | -
Malonylcoa->Malonylcarnitine (reversible) (No2) | 0.0057438 prot_Q8TCG5 [extracellular] + pmet_FAOXC3DC_REV [cytosol] => L-carnitine [cytosol] + malonyl-CoA [cytosol] | several | - | CPT1C | -
Malonylcoa->Malonylcarnitine (reversible) (No3) | 0.0057438 prot_Q92523 [extracellular] + pmet_FAOXC3DC_REV [cytosol] => L-carnitine [cytosol] + malonyl-CoA [cytosol] | several | - | CPT1B | -
Malonylcoa->Malonylcarnitine (No2) | 0.0057438 prot_Q8TCG5 [extracellular] + pmet_FAOXC3DC [cytosol] => CoA [cytosol] + Malonyl Carnitine [cytosol] | several | - | CPT1C | -
Malonylcoa->Malonylcarnitine (No3) | 0.0057438 prot_Q92523 [extracellular] + pmet_FAOXC3DC [cytosol] => CoA [cytosol] + Malonyl Carnitine [cytosol] | several | - | CPT1B | -
Formation of Dodecanedioyl Carnitine (reversible) (No2) | 0.0057438 prot_Q8TCG5 [extracellular] + pmet_FAOXC12DCc_REV [cytosol] => L-carnitine [cytosol] + Dodecanedioyl Coenzyme A [cytosol] | several | - | CPT1C | -
Formation of Dodecanedioyl Carnitine (reversible) (No3) | 0.0057438 prot_Q92523 [extracellular] + pmet_FAOXC12DCc_REV [cytosol] => L-carnitine [cytosol] + Dodecanedioyl Coenzyme A [cytosol] | several | - | CPT1B | -
Formation of Dodecanedioyl Carnitine (No2) | 0.0057438 prot_Q8TCG5 [extracellular] + pmet_FAOXC12DCc [cytosol] => CoA [cytosol] + Dodecanedioyl Carnitine [cytosol] | several | - | CPT1C | -
Formation of Dodecanedioyl Carnitine (No3) | 0.0057438 prot_Q92523 [extracellular] + pmet_FAOXC12DCc [cytosol] => CoA [cytosol] + Dodecanedioyl Carnitine [cytosol] | several | - | CPT1B | -
Production of Adipoylcarnitine (reversible) (No2) | 0.0057438 prot_Q8TCG5 [extracellular] + pmet_C6DCc_REV [cytosol] => L-carnitine [cytosol] + Adipoyl Coenzyme A [cytosol] | several | - | CPT1C | -
Production of Adipoylcarnitine (reversible) (No3) | 0.0057438 prot_Q92523 [extracellular] + pmet_C6DCc_REV [cytosol] => L-carnitine [cytosol] + Adipoyl Coenzyme A [cytosol] | several | - | CPT1B | -
Production of Adipoylcarnitine (No2) | 0.0057438 prot_Q8TCG5 [extracellular] + pmet_C6DCc [cytosol] => CoA [cytosol] + Adipoyl Carnitine [cytosol] | several | - | CPT1C | -
Production of Adipoylcarnitine (No3) | 0.0057438 prot_Q92523 [extracellular] + pmet_C6DCc [cytosol] => CoA [cytosol] + Adipoyl Carnitine [cytosol] | several | - | CPT1B | -
Production of Hexanoylcarnitine (reversible) (No2) | 0.0057438 prot_Q8TCG5 [extracellular] + pmet_C60CPT1_REV [cytosol] => hexanoyl-CoA [cytosol] + L-carnitine [cytosol] | several | - | CPT1C | -
Production of Hexanoylcarnitine (reversible) (No3) | 0.0057438 prot_Q92523 [extracellular] + pmet_C60CPT1_REV [cytosol] => hexanoyl-CoA [cytosol] + L-carnitine [cytosol] | several | - | CPT1B | -
Production of Hexanoylcarnitine (No2) | 0.0057438 prot_Q8TCG5 [extracellular] + pmet_C60CPT1 [cytosol] => CoA [cytosol] + Hexanoyl Carnitine [cytosol] | several | - | CPT1C | -
Production of Hexanoylcarnitine (No3) | 0.0057438 prot_Q92523 [extracellular] + pmet_C60CPT1 [cytosol] => CoA [cytosol] + Hexanoyl Carnitine [cytosol] | several | - | CPT1B | -
Transport of 2-Methylcrotonoyl Coenzyme A into Cytosol (reversible) | tiglyl-CoA [cytosol] => tiglyl-CoA [mitochondria] | several | - | DBI | -
Transport of 2-Methylcrotonoyl Coenzyme A into Cytosol | tiglyl-CoA [mitochondria] => tiglyl-CoA [cytosol] | several | - | DBI | -
Production of Tiglylcarnitine (reversible) (No2) | 0.0057438 prot_Q8TCG5 [extracellular] + pmet_C51CPT1_REV [cytosol] => L-carnitine [cytosol] + tiglyl-CoA [cytosol] | several | - | CPT1C | -
Production of Tiglylcarnitine (reversible) (No3) | 0.0057438 prot_Q92523 [extracellular] + pmet_C51CPT1_REV [cytosol] => L-carnitine [cytosol] + tiglyl-CoA [cytosol] | several | - | CPT1B | -
Production of Tiglylcarnitine (No2) | 0.0057438 prot_Q8TCG5 [extracellular] + pmet_C51CPT1 [cytosol] => CoA [cytosol] + Tiglyl Carnitine [cytosol] | several | - | CPT1C | -
Production of Tiglylcarnitine (No3) | 0.0057438 prot_Q92523 [extracellular] + pmet_C51CPT1 [cytosol] => CoA [cytosol] + Tiglyl Carnitine [cytosol] | several | - | CPT1B | -
Production of 3-Hydroxybytyryl Carnitinec (reversible) (No2) | 0.0057438 prot_Q8TCG5 [extracellular] + pmet_C4OHc_REV [cytosol] => L-carnitine [cytosol] + (R)-3-hydroxybutanoyl-CoA [cytosol] | several | - | CPT1C | -
Production of 3-Hydroxybytyryl Carnitinec (reversible) (No3) | 0.0057438 prot_Q92523 [extracellular] + pmet_C4OHc_REV [cytosol] => L-carnitine [cytosol] + (R)-3-hydroxybutanoyl-CoA [cytosol] | several | - | CPT1B | -
Production of 3-Hydroxybytyryl Carnitinec (No2) | 0.0057438 prot_Q8TCG5 [extracellular] + pmet_C4OHc [cytosol] => CoA [cytosol] + 3-Hydroxy Butyryl Carnitine [cytosol] | several | - | CPT1C | -
Production of 3-Hydroxybytyryl Carnitinec (No3) | 0.0057438 prot_Q92523 [extracellular] + pmet_C4OHc [cytosol] => CoA [cytosol] + 3-Hydroxy Butyryl Carnitine [cytosol] | several | - | CPT1B | -
Production of 3-Hydroxyoctadecanoylcarnitine (reversible) (No2) | 0.0057438 prot_Q8TCG5 [extracellular] + pmet_C18OHc_REV [cytosol] => L-carnitine [cytosol] + (S)-3-Hydroxyoctadecanoyl Coenzyme A [cytosol] | several | - | CPT1C | -
Production of 3-Hydroxyoctadecanoylcarnitine (reversible) (No3) | 0.0057438 prot_Q92523 [extracellular] + pmet_C18OHc_REV [cytosol] => L-carnitine [cytosol] + (S)-3-Hydroxyoctadecanoyl Coenzyme A [cytosol] | several | - | CPT1B | -
Production of 3-Hydroxyoctadecanoylcarnitine (No2) | 0.0057438 prot_Q8TCG5 [extracellular] + pmet_C18OHc [cytosol] => CoA [cytosol] + 3-Hydroxyoctadecanoyl Carnitine [cytosol] | several | - | CPT1C | -
Production of 3-Hydroxyoctadecanoylcarnitine (No3) | 0.0057438 prot_Q92523 [extracellular] + pmet_C18OHc [cytosol] => CoA [cytosol] + 3-Hydroxyoctadecanoyl Carnitine [cytosol] | several | - | CPT1B | -
Production of 3-Hydroxyoctadecadienoylcarnitine (reversible) (No2) | 0.0057438 prot_Q8TCG5 [extracellular] + pmet_C182OHc_REV [cytosol] => L-carnitine [cytosol] + 3-Hydroxyoctadecadienoyl Coenzyme A [cytosol] | several | - | CPT1C | -

Subsystem: Fatty acid oxidation